NAD de novo biosynthesis III in an organism or community that the file does not name
Subsystem of GCA_900475675.1 (dienerlab/2026_strain_course), a genome-scale metabolic model of an organism or community that the file does not name. It holds 5 reactions and 4 genes.

1. ATP:nicotinamide-nucleotide adenylyltransferase (rxn00105_c0), EC 2.7.7.18
   ATP + Nicotinamide ribonucleotide <-> PPi + NAD  (cytosol)
   Genes: LS483403_1_1426

2. glycerone phosphate:iminosuccinate alkyltransferase (cyclizing) (rxn02988_c0), EC 2.5.1.72
   Iminoaspartate + Glycerone-phosphate -> 2 H2O + Phosphate + Quinolinate  (cytosol)
   Genes: LS483403_1_1499

3. Nicotinate-nucleotide:pyrophosphate phosphoribosyltransferase (carboxylating) (rxn02402_c0), EC 2.4.2.19
   H+ + PRPP + Quinolinate -> PPi + CO2 + Nicotinate ribonucleotide  (cytosol)
   Genes: LS483403_1_1497

4. ATP:nicotinamide-nucleotide adenylyltransferase (rxn02155_c0), EC 2.7.7.18
   ATP + Nicotinate ribonucleotide <-> PPi + Deamido-NAD  (cytosol)
   Genes: LS483403_1_1426

5. deamido-NAD+:ammonia ligase (AMP-forming) (rxn00138_c0), EC 6.3.1.5
   ATP + NH3 + Deamido-NAD -> PPi + 2 H+ + NAD + AMP  (cytosol)
   Genes: LS483403_1_356

Genes: LS483403_1_1426, LS483403_1_356, LS483403_1_1497, LS483403_1_1499